One subsystem of FNEB6-bin-10_model_KBase_model (celawson87/reverseEcology), a genome-scale metabolic model of an organism or community that the file does not name: 6 reactions and 6 genes.
The model file names no subsystems; reactions are grouped by the subsystem or pathway that their identifiers have in BiGG, VMH, KEGG or MetaCyc, so a group may be only a fragment of its pathway.

- ATP + Toxopyrimidine ⇌ ADP + H+ + 4-Amino-5-phosphomethyl-2-methylpyrimidine in the cytosol_0. ATP:4-amino-5-hydroxymethyl-2-methylpyrimidine 5-phosphotransferase (EC 2.7.1.49), encoded by FNEB6-bin-10.genome.CDS.11247.
- ATP + H+ + 4-Amino-5-phosphomethyl-2-methylpyrimidine ⇌ ADP + 4-Amino-2-methyl-5-diphosphomethylpyrimidine in the cytosol_0. ATP:4-amino-2-methyl-5-phosphomethylpyrimidine phosphotransferase (EC 2.7.4.7), encoded by FNEB6-bin-10.genome.CDS.11247.
- 4-Methyl-5--2-phosphoethyl-thiazole + 4-Amino-2-methyl-5-diphosphomethylpyrimidine ⇌ PPi + Thiamine phosphate in the cytosol_0. 2 methyl 4 amino 5 hydroxymethylpyrimidine diphosphate 4 methyl 5 2 phosphoethyl thiazole 2 methyl 4 aminopyridine 5 methenyltransferase (EC 2.5.1.3), encoded by FNEB6-bin-10.genome.CDS.7892 or FNEB6-bin-10.genome.CDS.11392.
- ATP + H+ + Thiamine phosphate ⇌ ADP + TPP in the cytosol_0. ATP:thiamin-phosphate phosphotransferase (EC 2.7.4.16), encoded by FNEB6-bin-10.genome.CDS.6730.
- Glycine → 3 H+ + Iminoglycine in the cytosol_0. glycine oxidase (EC 1.4.3.19), encoded by FNEB6-bin-10.genome.CDS.7896.
- Pyruvate + H+ + Glyceraldehyde3-phosphate → CO2 + 1-deoxy-D-xylulose5-phosphate in the cytosol_0. 1-Deoxy-D-xylulose-5-phosphate pyruvate-lyase (carboxylating) (EC 2.2.1.7), encoded by FNEB6-bin-10.genome.CDS.10219.

Subsystem: Thiamine metabolism